One subsystem of SRR9220133.asm1 (Gibbons-Lab/2021_microbiome_course_data), a genome-scale metabolic model of an organism or community that the file does not name: 19 reactions and 11 genes.
The model file names no subsystems; reactions are grouped by the subsystem or pathway that their identifiers have in BiGG, VMH, KEGG or MetaCyc, so a group may be only a fragment of its pathway.

- Ampicillin [cytosol] + H+ [periplasm] → Ampicillin [extracellular space] + H+ [cytosol]. Ampicilin  transport out via proton antiport TtgABC system  cytoplasmexternal, encoded by (k141_139_219 and k141_139_220 and k141_139_221) or (k141_144_74 and k141_144_75 and k141_151_49).
- Ampicillin [periplasm] + H+ [periplasm] → Ampicillin [extracellular space] + H+ [cytosol]. Ampicilin  transport out via proton antiport TtgABC system  periplasmexternal, encoded by (k141_139_219 and k141_139_220 and k141_139_221) or (k141_144_74 and k141_144_75 and k141_151_49).
- Chloramphenicol [cytosol] + H+ [periplasm] → Chloramphenicol [extracellular space] + H+ [cytosol]. Chloramphenicol extrusion, encoded by (k141_139_219 and k141_139_220 and k141_139_221) or (k141_144_74 and k141_144_75 and k141_151_49).
- ATP [cytosol] + Chloramphenicol [cytosol] + H2O [cytosol] → ADP [cytosol] + Chloramphenicol [extracellular space] + H+ [cytosol] + Phosphate [cytosol]. Chloramphenicol extrusion via ABC system, encoded by k141_46_14.
- Formaldehyde [cytosol] + H+ [periplasm] → Formaldehyde [extracellular space] + H+ [cytosol]. Formaldehyde extrusion pump, encoded by k141_139_284 and k141_72_6.
- Formaldehyde [cytosol] + H+ [periplasm] → Formaldehyde [periplasm] + H+ [cytosol]. Formaldehyde extrusion  pp, encoded by k141_6_92.
- H+ [periplasm] + Indole 3 acetate [cytosol] → H+ [cytosol] + Indole 3 acetate [periplasm]. Indole 3 acetic acid export  periplasm, no gene assigned.
- H+ [periplasm] + Indole [cytosol] → H+ [cytosol] + Indole [extracellular space]. Indole transport out via proton antiport  cytosolexternal, encoded by (k141_139_219 and k141_139_220 and k141_139_221) or (k141_144_74 and k141_144_75 and k141_151_49).
- H+ [periplasm] + Indole [periplasm] → H+ [cytosol] + Indole [extracellular space]. Indole transport out via proton antiport  periplasmexternal, encoded by (k141_139_219 and k141_139_220 and k141_139_221) or (k141_144_74 and k141_144_75 and k141_151_49).
- H+ [periplasm] + M-Xylene [cytosol] → H+ [cytosol] + M-Xylene [extracellular space]. M xylene  transport out via proton antiport  cytosolexternal, encoded by (k141_139_219 and k141_139_220 and k141_139_221) or (k141_144_74 and k141_144_75 and k141_151_49).
- H+ [periplasm] + M-Xylene [periplasm] → H+ [cytosol] + M-Xylene [extracellular space]. M xylene transport out via proton antiport  periplasmexternal, encoded by (k141_139_219 and k141_139_220 and k141_139_221) or (k141_144_74 and k141_144_75 and k141_151_49).
- ATP [cytosol] + H2O [cytosol] + Phenylethyl alcohol [cytosol] → ADP [cytosol] + H+ [cytosol] + Phenylethyl alcohol [extracellular space] + Phosphate [cytosol]. Phenylethanol extrusiont via ABC system, encoded by k141_46_14.
- H+ [periplasm] + P-methyltoluene [cytosol] → H+ [cytosol] + P-methyltoluene [extracellular space]. P xylene  transport out via proton antiport  cytosolexternal, encoded by (k141_139_219 and k141_139_220 and k141_139_221) or (k141_144_74 and k141_144_75 and k141_151_49).
- H+ [periplasm] + P-methyltoluene [periplasm] → H+ [cytosol] + P-methyltoluene [extracellular space]. P xylene transport out via proton antiport  periplasmexternal, encoded by (k141_139_219 and k141_139_220 and k141_139_221) or (k141_144_74 and k141_144_75 and k141_151_49).
- H+ [periplasm] + Toluene [cytosol] → H+ [cytosol] + Toluene [extracellular space]. Toluene  transport out via proton antiport  cytosolexternal, encoded by (k141_139_219 and k141_139_220 and k141_139_221) or (k141_144_74 and k141_144_75 and k141_151_49).
- H+ [periplasm] + Toluene [cytosol] → H+ [cytosol] + Toluene [periplasm]. Toluene  transport out via proton antiport  cytosolperiplasm, encoded by k141_151_48.
- H+ [periplasm] + Toluene [periplasm] → H+ [cytosol] + Toluene [extracellular space]. Toluene transport out via proton antiport  periplasmexternal, encoded by (k141_139_219 and k141_139_220 and k141_139_221) or (k141_144_74 and k141_144_75 and k141_151_49).
- H+ [periplasm] + Tetracycline [cytosol] → H+ [cytosol] + Tetracycline [extracellular space]. Tetracycline transport via TtgABC  system, encoded by (k141_139_219 and k141_139_220 and k141_139_221) or (k141_144_74 and k141_144_75 and k141_151_49).
- H+ [periplasm] + Tetracycline [cytosol] → H+ [cytosol] + Tetracycline [periplasm]. Tetracycline Efflux  MSF, encoded by k141_151_48.

Genes: k141_139_219, k141_139_220, k141_139_221, k141_144_74, k141_144_75, k141_151_49, k141_46_14, k141_139_284, k141_72_6, k141_6_92, k141_151_48

Subsystem: Transport, solvent extrusion